One subsystem of blankName (saracardoso/Metabolic_Models), a genome-scale metabolic model of Homo sapiens: 32 reactions and 31 genes.

- 2 chitin-component + H2O → chitobiose in the extracellular. MAR03986, encoded by CHIT1 or CHIA. PMID 17267599. Closed in the default model.
- chitobiose + H2O → 2 N-acetylglucosamine in the lysosome. MAR03988 (EC 3.2.1.52), encoded by HEXB or HEXD or HEXA. PMID 10481922, 2423070, 6219664, 758959.
- H+ + UDP-glucuronate → CO2 + UDP-xylose in the endoplasmic reticulum. MAR04124 (EC 4.1.1.35), encoded by UXS1. PMID 11877387.
- ATP + glucosamine → ADP + glucosamine-6-phosphate + H+ in the cytosol. MAR04494 (EC 2.7.1.1), encoded by GCK or HKDC1 or HK1 or HK2 or HK3. PMID 16906315, 7061426, 7150652, 8717435. Closed in the default model.
- glucosamine-6-phosphate + H2O → fructose-6-phosphate + H+ + NH3 in the cytosol. MAR04299 (EC 3.5.99.6), encoded by GNPDA1 or GNPDA2. PMID 10481053, 12965206, 14484386, 7577655. Closed in the default model.
- fructose-6-phosphate + glutamine → glucosamine-6-phosphate + glutamate in the cytosol. MAR04300 (EC 2.6.1.16), encoded by GFPT2 or GFPT1. PMID 10806197, 1247594.
- acetyl-CoA + glucosamine-6-phosphate → CoA + H+ + N-acetylglucosamine-6-phosphate in the cytosol. MAR04628 (EC 2.3.1.4), encoded by GNPNAT1. PMID 10777580, 13428743, 2390284.
- H2O + N-acetylglucosamine-6-phosphate → acetate + glucosamine-6-phosphate in the cytosol. MAR04629 (EC 3.5.1.25), encoded by AMDHD2 or CEMP1. Closed in the default model.
- N-acetylglucosamine-6-phosphate → N-acetylglucosamine-1-phosphate in the cytosol. MAR04631 (EC 5.4.2.3), encoded by PGM3. PMID 11004509, 1149741.
- H+ + N-acetylglucosamine-1-phosphate + UTP → PPi + UDP-N-acetylglucosamine in the cytosol. MAR04158 (EC 2.7.7.23), encoded by UAP1 or UAP1L1. PMID 6303311.
- UDP-N-acetyl-D-galactosamine ⇌ UDP-N-acetylglucosamine in the cytosol. MAR04159 (EC 5.1.3.7), encoded by GALE. PMID 11841944, 2820646, 656081.
- H2O + UDP-N-acetylglucosamine → H+ + N-acetyl-D-mannosamine + UDP in the cytosol. MAR04526 (EC 5.1.3.14), encoded by GNE. PMID 10431835, 15748884, 3740419, 4337336, 5063602, 5417402, 9305887, 9305888. Closed in the default model.
- N-acetyl-D-mannosamine → N-acetylglucosamine in the cytosol. MAR04527 (EC 5.1.3.8), encoded by RENBP. PMID 10502668, 11098137, 3977862, 3995085, 6303311, 9990133. Closed in the default model.
- ATP + N-acetylglucosamine → ADP + H+ + N-acetylglucosamine-6-phosphate in the cytosol. MAR04524 (EC 2.7.1.59), encoded by NAGK. PMID 10824116, 9523722.
- ATP + N-acetyl-D-mannosamine → ADP + H+ + N-acetylmannosamine-6-phosphate in the cytosol. MAR04528 (EC 2.7.1.60), encoded by GNE. PMID 10431835, 6303311. Closed in the default model.
- H2O + N-acetylmannosamine-6-phosphate + PEP → N-acetylneuraminate-9-phosphate + Pi in the cytosol. MAR04529 (EC 2.5.1.56, 2.5.1.57), encoded by NANS. PMID 10749855, 11886839, 3977862, 6093772. Closed in the default model.
- H2O + N-acetylneuraminate-9-phosphate → N-acetylneuraminate + Pi in the cytosol. MAR04530 (EC 3.1.3.29), encoded by NANP. PMID 16237198, 6093772, 6651781. Closed in the default model.
- H+ + N-acetylneuraminate + NADH + O2 → H2O + NAD+ + neungc in the cytosol. MAR04531 (EC 1.14.18.2), no gene assigned. PMID 11522391, 12192086.
- CMP-neuNGc + PPi ⇌ CTP + neungc in the cytosol. MAR04532 (EC 2.7.7.43), encoded by CMAS. PMID 1577759, 422125, 4288894, 4803836, 9689047.
- CTP + N-acetylneuraminate → CMP-N-acetylneuraminate + PPi in the cytosol. MAR08377 (EC 2.7.7.43), encoded by CMAS.
- N-acetyl-D-mannosamine + pyruvate → N-acetylneuraminate in the cytosol. MAR08373, encoded by NPL. Closed in the default model.
- H2O + UDP-N-acetylglucosamine → H+ + N-acetyl-D-mannosamine + UDP in the endoplasmic reticulum. MAR04525 (EC 5.1.3.14), encoded by GNE. PMID 10431835, 15748884, 3740419, 4337336, 5063602, 5417402, 9305887, 9305888. Closed in the default model.
- CMP-neuNGc + H2O + NAD+ → CMP-N-acetylneuraminate + H+ + NADH + O2 in the cytosol. MAR04533 (EC 1.14.18.2), no gene assigned. PMID 11211935, 2249689, 8112313. Closed in the default model.
- CMP-neuNGc + H2O + NADP+ → CMP-N-acetylneuraminate + H+ + NADPH + O2 in the cytosol. MAR04534 (EC 1.14.18.2), no gene assigned. PMID 10052592, 1964451, 2249689.
- CMP-N-acetylneuraminate + PPi ⇌ CTP + N-acetylneuraminate in the nucleus. MAR04536 (EC 2.7.7.43), encoded by CMAS. PMID 6084482, 9689047.
- ATP + N-acetylgalactosamine → ADP + H+ + N-acetylgalactosamine-1-phosphate in the cytosol. MAR08366, no gene assigned. Closed in the default model.
- H+ + N-acetylgalactosamine-1-phosphate + UTP → PPi + UDP-N-acetyl-D-galactosamine in the cytosol. MAR08368, no gene assigned.
- ITP + N-acetylgalactosamine → H+ + IDP + N-acetylgalactosamine-1-phosphate in the cytosol. MAR08367, no gene assigned.
- H2O + mannose-6-phosphate + PEP → 3-deoxy-D-glycero-D-galacto-2-nonulosonic acid-9-phosphate + Pi in the cytosol. MAR08371, encoded by NANS. Closed in the default model.
- 3-deoxy-D-glycero-D-galacto-2-nonulosonic acid-9-phosphate + H2O → 3-deoxy-D-glycero-D-galacto-2-nonulosonic acid + Pi in the cytosol. MAR08372, no gene assigned. Closed in the default model.
- chitin-component + H2O → N-acetylglucosamine in the cytosol. MAR08375 (EC 3.2.1.14), encoded by MANSC1 or CHI3L1 or CHIT1 or CHIA. Closed in the default model.
- chitin-component + H2O → N-acetylglucosamine in the extracellular. MAR08376 (EC 3.2.1.14), encoded by CHIA. Closed in the default model.

Subsystem: Amino sugar and nucleotide sugar metabolism